SRR9220244.asm1 (Gibbons-Lab/2021_microbiome_course_data): Lysine degradation
Organism: an organism or community that the file does not name
3 reactions and 4 genes.
The model file names no subsystems; reactions are grouped by the subsystem or pathway that their identifiers have in BiGG, VMH, KEGG or MetaCyc, so a group may be only a fragment of its pathway.

1. BUTCT2
   Acetoacetate + Butanoyl-CoA -> Acetoacetyl-CoA + Butyrate (n-C4:0)  (cytosol)
   Genes: k141_130_31 and k141_130_32

2. GCDH
   Glutaryl-CoA mitochondria <-> Crotonoyl-CoA + CO2 + H+  (cytosol)
   Genes: k141_80_37

3. OGDE1
   2 Oxoadipate + Lipoamide + H+ -> S-Glutaryldihydrolipoamide + CO2  (cytosol)
   Genes: k141_197_160

Genes: k141_130_31, k141_130_32, k141_80_37, k141_197_160